Pathway: Valine, leucine and isoleucine degradation - Chlamydia trachomatis K/SotonK1
KEGG pathway ctrk00280
Organism: Chlamydia trachomatis K/SotonK1 (Prokaryotes > Bacteria > Chlamydiota > Chlamydia)
Projected from a reference pathway through KEGG orthologs, so not all of it need apply to this organism.
Class: Metabolism > Amino acid metabolism

## Reactions
  4-Methyl-2-oxopentanoate + Thiamin diphosphate => 3-Methyl-1-hydroxybutyl-ThPP. 4-Methyl-2-oxopentanoate + Thiamin diphosphate <=> 3-Methyl-1-hydroxybutyl-ThPP + CO2 (R07601, EC 1.2.4.4). Catalysed by 2-oxoisovalerate dehydrogenase E1 component: SOTONK1_00356.
  3-Methyl-1-hydroxybutyl-ThPP + Enzyme N6-(lipoyl)lysine <=> [Dihydrolipoyllysine-residue (2-methylpropanoyl)transferase] S-(3-methylbutanoyl)dihydrolipoyllysine + Thiamin diphosphate (R07602, EC 1.2.4.4). Catalysed by 2-oxoisovalerate dehydrogenase E1 component: SOTONK1_00356.
  Enzyme N6-(dihydrolipoyl)lysine => Enzyme N6-(lipoyl)lysine. Enzyme N6-(dihydrolipoyl)lysine + NAD+ <=> Enzyme N6-(lipoyl)lysine + NADH + H+ (R07618, EC 1.8.1.4). Catalysed by dihydrolipoyl dehydrogenase: SOTONK1_00590.
  L-Leucine <=> 4-Methyl-2-oxopentanoate. L-Leucine + H2O + NAD+ <=> 4-Methyl-2-oxopentanoate + Ammonia + NADH + H+ (R01088, EC 1.4.1.9). Catalysed by leucine dehydrogenase: SOTONK1_00826.
  3-Methyl-2-oxobutanoic acid + Thiamin diphosphate => 2-Methyl-1-hydroxypropyl-ThPP. 3-Methyl-2-oxobutanoic acid + Thiamin diphosphate <=> 2-Methyl-1-hydroxypropyl-ThPP + CO2 (R07599, EC 1.2.4.4). Catalysed by 2-oxoisovalerate dehydrogenase E1 component: SOTONK1_00356.
  2-Methyl-1-hydroxypropyl-ThPP + Enzyme N6-(lipoyl)lysine <=> [Dihydrolipoyllysine-residue (2-methylpropanoyl)transferase] S-(2-methylpropanoyl)dihydrolipoyllysine + Thiamin diphosphate (R07600, EC 1.2.4.4). Catalysed by 2-oxoisovalerate dehydrogenase E1 component: SOTONK1_00356.
  (S)-3-Methyl-2-oxopentanoic acid + Thiamin diphosphate => 2-Methyl-1-hydroxybutyl-ThPP. (S)-3-Methyl-2-oxopentanoic acid + Thiamin diphosphate <=> 2-Methyl-1-hydroxybutyl-ThPP + CO2 (R07603, EC 1.2.4.4). Catalysed by 2-oxoisovalerate dehydrogenase E1 component: SOTONK1_00356.
  Enzyme N6-(lipoyl)lysine + 2-Methyl-1-hydroxybutyl-ThPP => [Dihydrolipoyllysine-residue (2-methylpropanoyl)transferase] S-(2-methylbutanoyl)dihydrolipoyllysine + Thiamin diphosphate. 2-Methyl-1-hydroxybutyl-ThPP + Enzyme N6-(lipoyl)lysine <=> [Dihydrolipoyllysine-residue (2-methylpropanoyl)transferase] S-(2-methylbutanoyl)dihydrolipoyllysine + Thiamin diphosphate (R07604, EC 1.2.4.4). Catalysed by 2-oxoisovalerate dehydrogenase E1 component: SOTONK1_00356.
  L-Valine <=> 3-Methyl-2-oxobutanoic acid. L-Valine + H2O + NAD+ <=> 3-Methyl-2-oxobutanoic acid + Ammonia + NADH + H+ (R01434, EC 1.4.1.9). Catalysed by leucine dehydrogenase: SOTONK1_00826.
